AGORA2 Klebsiella pneumoniae UHKPC05: genome-scale metabolic model of Klebsiella pneumoniae UHKPC05 (version 2.01)
AGORA2 reconstructs the metabolism of human-associated microbes: drafts from KBase/ModelSEED refined with the DEMETER pipeline (Heinken et al. 2023, PMID 36658342).

The model has 2609 reactions, 2351 metabolites and 1723 genes. Metabolites by compartment: cytoplasm 1877, extracellular 237, periplasm 237.
Reactions are grouped by the subsystem they have in other AGORA2 strains.

Subsystems (reactions, genes):
- Transport, periplasmatic: 494, 0
- Exchange/demand reaction: 255, 117
- Glycerophospholipid metabolism: 211, 92
- Fatty acid synthesis: 137, 21
- Nucleotide interconversion: 84, 71
- Xenobiotics metabolism: 67, 59
- Arginine and proline metabolism: 48, 100
- Cell wall biosynthesis: 42, 41
- Pyruvate metabolism: 38, 90
- Vitamin B12 metabolism: 38, 36
- Valine, leucine, and isoleucine metabolism: 37, 53
- Glycolysis/gluconeogenesis: 37, 98
- Methionine and cysteine metabolism: 36, 56
- Pentose and glucuronate interconversions: 33, 67
- Respiration: 32, 19
- Lipopolysaccharide biosynthesis: 30, 30
- Phenylalanine metabolism: 29, 57
- Folate metabolism: 29, 42
- Glycine, serine, alanine, and threonine metabolism: 29, 59
- Pentose phosphate pathway: 29, 60
- Fructose and mannose metabolism: 27, 63
- Citric acid cycle: 26, 44
- Starch and sucrose metabolism: 24, 30
- NAD metabolism: 24, 33
- Flavonoid, isoflavonoid, and polyphenol metabolism: 24, 24
- Ubiquinone and other terpenoid-quinone biosynthesis: 23, 16
- Lysine metabolism: 23, 29
- Pyrimidine synthesis: 23, 22
- Tyrosine metabolism: 22, 54
- Fatty acid oxidation: 20, 30
- Benzoate degradation: 19, 27
- Glyoxylate and dicarboxylate metabolism: 19, 48
- Biotin metabolism: 19, 17
- Histidine metabolism: 19, 34
- Terpenoid backbone biosynthesis: 19, 18
- Pyrimidine catabolism: 18, 28
- Miscellaneous: 18, 43
- Peptide metabolism: 18, 9
- Inositol phosphate metabolism: 17, 22
- Aminosugar metabolism: 17, 27
- Tryptophan metabolism: 16, 32
- Vitamin B2 metabolism: 16, 23
- Propanoate metabolism: 15, 44
- Butanoate metabolism: 15, 27
- Vitamin B6 metabolism: 15, 26
- Purine catabolism: 15, 22
- Drug metabolism: 15, 4
- Thiamine metabolism: 15, 23
- Galactose metabolism: 15, 27
- Alanine and aspartate metabolism: 14, 28
- CoA synthesis: 13, 12
- Glutathione metabolism: 13, 28
- Glutamate metabolism: 13, 18
- Purine synthesis: 13, 14
- Sphingolipid metabolism: 12, 13
- Sulfur metabolism: 11, 25
- Fluorobenzoate degradation: 10, 4
- Plant polysaccharide degradation: 10, 9
- N-glycan degradation: 10, 15
- Aminobenzoate degradation: 9, 17
- Heme synthesis: 9, 10
- Ascorbate and aldarate metabolism: 8, 15
- Transport: 8, 0
- Beta-alanine metabolism: 8, 29
- Urea cycle: 8, 18
- Methane metabolism: 7, 10
- Steroid metabolism: 7, 10
- Nucleotide sugar metabolism: 6, 11
- Cholesterol metabolism: 6, 11
- Vitamin A metabolism: 6, 20
- Unassigned: 6, 14
- Others: 5, 11
- O-glycan degradation: 5, 6
- Nitrogen metabolism: 5, 4
- Selenoamino acid metabolism: 5, 9
- Naphthalene degradation: 5, 3
- Nucleotide salvage pathway: 4, 6
- Phenylpropanoid biosynthesis: 4, 2
- Squalene and cholesterol synthesis: 4, 9
- Zeatin biosynthesis: 3, 4
- Tetrahydrobiopterin metabolism: 3, 2
- Bile acid metabolism: 3, 3
- Geraniol degradation: 3, 10
- Fatty acid biosynthesis: 3, 3
- Taurine and hypotaurine metabolism: 3, 7
- ROS detoxification: 3, 6
- Biosynthesis of 12-, 14- and 16-membered macrolides: 2, 1
- Polycyclic aromatic hydrocarbon degradation: 2, 1
- Toluene degradation: 2, 4
- Atrazine degradation: 2, 2
- Oxidative phosphorylation: 2, 5
- Cyanoamino acid metabolism: 2, 5
- Biosynthesis of siderophore group nonribosomal peptides: 2, 5
- Nicotine degradation: 2, 2
- Exchange and demand reactions: 2, 0
- Diterpenoid biosynthesis: 2, 1
- tRNA Charging: 2, 3
- Xylene degradation: 2, 1
- Histone phosphorylation: 2, 5
- Limonene and pinene degradation: 2, 5
- CoA catabolism: 2, 5
- Carbon fixation pathways in prokaryotes: 1, 3
- alpha-Linolenic acid metabolism: 1, 1
- Tropane, piperidine and pyridine alkaloid biosynthesis: 1, 1
- Glycine, serine and threonine metabolism: 1, 1
- Phosphonate and phosphinate metabolism: 1, 1
- Ether lipid metabolism: 1, 1
- Stilbene, coumarine and lignin synthesis: 1, 1
- Transport, extracellular: 1, 0
- C5-branched dibasic acid metabolism: 1, 2
- Heparan sulfate degradation: 1, 3
- Inorganic ion metabolism: 1, 1
- Glycosphingolipid metabolism: 1, 4
- Arachidonic acid metabolism: 1, 3
- Primary amine metabolism: 1, 1
- D-Arginine and D-ornithine metabolism: 1, 1
- Oxalate metabolism: 1, 1
- Aminophosphonate metabolism: 1, 2
- Lipoate metabolism: 1, 3
- Phosphatidylinositol phosphate metabolism: 1, 1
- Carbon fixation in photosynthetic organisms: 1, 1
- Isoquinoline alkaloid biosynthesis: 1, 1
- Bile acid synthesis: 1, 14
- Reactions with no subsystem: 1, 0